One subsystem of Genome-scale model of Yarrowia lipolytica W29 (Wheeldon-Lab/iyali26_gem), a genome-scale metabolic model of Yarrowia lipolytica: 16 reactions.

- 5.6e-05 14-demethyllanosterol + 0.000125 ergosta-5,7,22,24(28)-tetraen-3beta-ol + 1.5e-05 zymosterol + 9.6e-05 episterol + 0.000114 fecosterol + 3.2e-05 lanosterol + 0.0056 ergosterol + 0.000417 complex sphingolipid + 0.001583 1-phosphatidyl-1D-myo-inositol + 0.000812 ergosterol ester + 0.000206 fatty acid + 0.00039 phosphatidyl-L-serine + 0.00288 phosphatidylcholine + 0.000697 phosphatidylethanolamine + 0.000781 triglyceride → lipid in the cytoplasm. lipid pseudoreaction, no gene assigned. Closed in the default model.
- 0.00180978 H2O + 8.1791e-06 L-glutamate + 1.52595e-06 L-methionine + 1.55647e-06 AMP + 1.09563e-07 dAMP + 1.55647e-06 GMP + 1.52595e-06 CMP + 1.08953e-05 L-alanine + 8.1791e-06 L-glutamine + 0.00180978 ATP + 2.04477e-06 UMP + 5.24927e-06 L-aspartate + 9.91868e-06 L-glycine + 7.14145e-07 trehalose + 4.15059e-06 L-arginine + 5.24927e-06 L-asparagine + 7.75183e-06 L-serine + 1.30927e-06 L-cysteine + 7.41612e-08 dCMP + 7.41612e-08 dGMP + 1.09563e-07 dTMP + 1.58394e-05 glycogen + 2.28893e-06 L-histidine + 5.24927e-06 L-isoleucine + 3.93695e-06 L-proline + 6.01225e-06 L-threonine + 8.54533e-07 L-tryptophan + 7.62975e-06 L-leucine + 7.29405e-06 L-lysine + 3.47917e-06 L-phenylalanine + 2.74671e-08 riboflavin + 6.1038e-07 sulphate + 2.94509e-06 L-tyrosine + 7.84339e-06 L-valine + 3.47917e-05 (1-3)-beta-D-glucan + 2.50561e-05 mannan + 3.0519e-05 lipid → 0.00179147 H+_p+1 + 0.00180978 phosphate + 0.00180978 ADP + 3.0519e-05 biomass in the cytoplasm. yeast 5 biomass pseudoreaction, no gene assigned.
- 1.1348 (1-6)-beta-D-glucan [endosome] + 59.276 H2O [cytoplasm] + 0.046 AMP [cytoplasm] + 0.0036 dAMP [cytoplasm] + 0.046 GMP [cytoplasm] + 0.0447 CMP [cytoplasm] + 59.276 ATP [cytoplasm] + 0.0599 UMP [cytoplasm] + 0.4588 Ala-tRNA(Ala) [cytoplasm] + 0.0234 trehalose [cytoplasm] + 0.1607 Arg-tRNA(Arg) [cytoplasm] + 0.1017 Asn-tRNA(Asn) [cytoplasm] + 0.2975 Asp-tRNA(Asp) [cytoplasm] + 0.0066 Cys-tRNA(Cys) [cytoplasm] + 0.0024 dCMP [cytoplasm] + 0.0024 dGMP [cytoplasm] + 0.0036 dTMP [cytoplasm] + 0.5185 glycogen [cytoplasm] + 0.1054 Gln-tRNA(Gln) [cytoplasm] + 0.3018 Glu-tRNA(Glu) [cytoplasm] + 0.2904 Gly-tRNA(Gly) [cytoplasm] + 0.0663 His-tRNA(His) [cytoplasm] + 0.1927 Ile-tRNA(Ile) [cytoplasm] + 0.2964 Leu-tRNA(Leu) [cytoplasm] + 0.2862 Lys-tRNA(Lys) [cytoplasm] + 0.0507 Met-tRNA(Met) [cytoplasm] + 0.1339 Phe-tRNA(Phe) [cytoplasm] + 0.1647 Pro-tRNA(Pro) [cytoplasm] + 0.00099 riboflavin [cytoplasm] + 0.1854 Ser-tRNA(Ser) [cytoplasm] + 0.02 sulphate [cytoplasm] + 0.1914 Thr-tRNA(Thr) [cytoplasm] + 0.0284 Trp-tRNA(Trp) [cytoplasm] + 0.102 Tyr-tRNA(Tyr) [cytoplasm] + 0.2646 Val-tRNA(Val) [cytoplasm] + 1.1348 (1-3)-beta-D-glucan [cytoplasm] + 0.8079 mannan [cytoplasm] + lipid [cytoplasm] → 59.305 H+_p+1 [cytoplasm] + 58.7 phosphate [cytoplasm] + 59.276 ADP [cytoplasm] + 0.4588 tRNA(Ala) [cytoplasm] + 0.1607 tRNA(Arg) [cytoplasm] + 0.1017 tRNA(Asn) [cytoplasm] + 0.2975 tRNA(Asp) [cytoplasm] + 0.0066 tRNA(Cys) [cytoplasm] + 0.1054 tRNA(Gln) [cytoplasm] + 0.3018 tRNA(Glu) [cytoplasm] + 0.2904 tRNA(Gly) [cytoplasm] + 0.0663 tRNA(His) [cytoplasm] + 0.1927 tRNA(Ile) [cytoplasm] + 0.2964 tRNA(Leu) [cytoplasm] + 0.2862 tRNA(Lys) [cytoplasm] + 0.0507 tRNA(Met) [cytoplasm] + 0.1339 tRNA(Phe) [cytoplasm] + 0.1647 tRNA(Pro) [cytoplasm] + 0.1854 tRNA(Ser) [cytoplasm] + 0.1914 tRNA(Thr) [cytoplasm] + 0.0284 tRNA(Trp) [cytoplasm] + 0.102 tRNA(Tyr) [cytoplasm] + 0.2646 tRNA(Val) [cytoplasm] + biomass [cytoplasm]. yeast 6 biomass pseudoreaction, no gene assigned. Closed in the default model.
- 0.316 L-glutamate + 0.148 L-methionine + 0.388 L-alanine + 0.316 L-glutamine + 0.259 L-aspartate + 0.283 L-glycine + 0.229 L-arginine + 0.259 L-asparagine + 0.269 L-serine + 0.047 L-cysteine + 0.148 L-histidine + 0.21 L-isoleucine + 0.225 L-proline + 0.292 L-threonine + 0.047 L-tryptophan + 0.421 L-leucine + 0.334 L-lysine + 0.229 L-phenylalanine + 0.148 L-tyrosine + 0.292 L-valine → protein in the cytoplasm. Amino acid composition, no gene assigned.
- 86.7881 H2O + 0.0757 AMP + 0.0383 dAMP + 0.093 GMP + 0.0578 CMP + 86.7881 ATP + 0.0623 UMP + 0.0032 trehalose + 0.4068 chitin + 0.0377 dCMP + 0.0377 dGMP + 0.0383 dTMP + 0.4415 (1-3)-beta-D-glucan + 0.1104 mannan + protein + lipids → 86.7881 H+_p+1 + 86.7881 phosphate + 86.7881 ADP + biomass in the cytoplasm. xBIOMASS, no gene assigned.
- ATP + H2O → phosphate + ADP in the cytoplasm. Non-growth associated maintenance (NGAM), no gene assigned.
- 0.515 oleoyl-CoA + 0.003 lauroyl-CoA + 0.002 myristoyl-CoA + 0.19 palmitoyl-CoA + 0.042 stearoyl-CoA + 0.199 linoleoyl-CoA ⇌ 0.951 acyl-CoA in the endosomal membrane. Acyl-CoAs pool, no gene assigned.
- 0.003 lauroyl-CoA + 0.002 myristoyl-CoA + 0.19 palmitoyl-CoA + 0.042 stearoyl-CoA + 0.515 oleoyl-CoA + 0.199 linoleoyl-CoA ⇌ 0.951 acyl-CoA in the lipid particle. Acyl-CoAs pool, no gene assigned.
- 0.515 oleoyl-CoA + 0.003 lauroyl-CoA + 0.002 myristoyl-CoA + 0.19 palmitoyl-CoA + 0.042 stearoyl-CoA + 0.199 linoleoyl-CoA ⇌ 0.951 acyl-CoA in the mitochondrial membrane. Acyl-CoAs pool, no gene assigned.
- 0.003 laurate + 0.002 myristate + 0.19 palmitate + 0.042 stearate + 0.515 oleate + 0.199 linoleate ⇌ 0.951 fatty acid in the endosomal membrane. Fatty acids pool, no gene assigned.
- 0.515 oleate + 0.19 palmitate + 0.042 stearate + 0.003 laurate + 0.002 myristate + 0.199 linoleate ⇌ 0.951 fatty acid in the endosome. Fatty acids pool, no gene assigned.
- 0.003 laurate + 0.002 myristate + 0.19 palmitate + 0.042 stearate + 0.515 oleate + 0.199 linoleate ⇌ 0.951 fatty acid in the lipid particle. Fatty acids pool, no gene assigned.
- 21.176 ergosterol [cytoplasm] + 0.1 ergosteryl palmitoleate [lipid particle] + 0.305 ergosteryl oleate [lipid particle] + 1.967 phosphatidyl-L-serine [endosomal membrane] + 12.51 triglyceride [lipid particle] + 3.152 fatty acid [lipid particle] + 3.6 1-phosphatidyl-1D-myo-inositol [endosomal membrane] + 0.842 cardiolipin [mitochondrial membrane] + 10.101 phosphatidylethanolamine [lipid particle] + 14.24 phosphatidylcholine [lipid particle] + 3.399 phosphatidate [lipid particle] → 1000 lipids [cytoplasm]. Lipids pool, no gene assigned.
- 0.003 laurate + 0.002 myristate + 0.19 palmitate + 0.042 stearate + 0.515 oleate + 0.199 linoleate ⇌ 0.951 fatty acid in the mitochondria. Fatty acids pool, no gene assigned.
- 0.19 palmitate + 0.042 stearate + 0.003 laurate + 0.002 myristate + 0.515 oleate + 0.199 linoleate ⇌ 0.951 fatty acid in the mitochondrial membrane. Fatty acids pool, no gene assigned.
Boundary reactions, cytoplasm, leaves the system: biomass.

Subsystem: Model specific